One subsystem of filtered-Reactions.tbl (DriesClose/Validation-PaRMMoSaHN), a genome-scale metabolic model of an organism or community that the file does not name: 39 reactions and 5 genes.

reaction | equation | compartment | EC | gene rule | PMID
Succinyl-CoA:acetyl-CoA C-acyltransferase | CoA + 3-Oxoadipyl-CoA => Acetyl-CoA + Succinyl-CoA | cytosol | 2.3.1.9, 2.3.1.16 | HFBJIN_02335 or HFBJIN_18645 | -
acetyl-CoA:propanoyl-CoA 2-C-acetyltransferase | Acetyl-CoA + Propionyl-CoA <=> CoA + 2-Methylacetoacetyl-CoA | cytosol | 2.3.1.9, 2.3.1.16 | HFBJIN_02335 or HFBJIN_18645 | -
butanoyl-CoA:acetyl-CoA C-butanoyltransferase | Acetyl-CoA + Butyryl-CoA <=> CoA + 3-Oxohexanoyl-CoA | cytosol | 2.3.1.9, 2.3.1.16 | HFBJIN_02335 or HFBJIN_18645 | -
(S)-Hydroxyhexanoyl-CoA:NAD+ oxidoreductase | NAD + (S)-Hydroxyhexanoyl-CoA <=> H+ + NADH + 3-Oxohexanoyl-CoA | cytosol | 1.1.1.35 | HFBJIN_01740 | -
Octanoyl-CoA:acetyl-CoA C-acyltransferase | Acetyl-CoA + Octanoyl-CoA <=> CoA + 3-Oxodecanoyl-CoA | cytosol | 2.3.1.9, 2.3.1.16 | HFBJIN_02335 or HFBJIN_18645 | -
(S)-Hydroxydecanoyl-CoA:NAD+ oxidoreductase | NAD + (S)-Hydroxydecanoyl-CoA <=> H+ + NADH + 3-Oxodecanoyl-CoA | cytosol | 1.1.1.35 | HFBJIN_01740 | -
myristoyl-CoA:acetylCoA C-myristoyltransferase | Acetyl-CoA + Myristoyl-CoA <=> CoA + 3-Oxopalmitoyl-CoA | cytosol | 2.3.1.9, 2.3.1.16 | HFBJIN_02335 or HFBJIN_18645 | -
(S)-3-Hydroxyhexadecanoyl-CoA:NAD+ oxidoreductase | NAD + (S)-3-Hydroxyhexadecanoyl-CoA <=> H+ + NADH + 3-Oxopalmitoyl-CoA | cytosol | 1.1.1.35 | HFBJIN_01740 | -
Decanoyl-CoA:acetyl-CoA C-acyltransferase | Acetyl-CoA + Decanoyl-CoA <=> CoA + 3-Oxododecanoyl-CoA | cytosol | 2.3.1.9, 2.3.1.16 | HFBJIN_02335 or HFBJIN_18645 | -
(S)-3-Hydroxydodecanoyl-CoA:NAD+ oxidoreductase | NAD + (S)-3-Hydroxydodecanoyl-CoA <=> H+ + NADH + 3-Oxododecanoyl-CoA | cytosol | 1.1.1.35 | HFBJIN_01740 | -
Hexanoyl-CoA:acetyl-CoA C-acyltransferase | Acetyl-CoA + Hexanoyl-CoA <=> CoA + 3-Oxooctanoyl-CoA | cytosol | 2.3.1.9, 2.3.1.16 | HFBJIN_02335 or HFBJIN_18645 | -
(S)-Hydroxyoctanoyl-CoA:NAD+ oxidoreductase | NAD + (S)-Hydroxyoctanoyl-CoA <=> H+ + NADH + 3-Oxooctanoyl-CoA | cytosol | 1.1.1.35 | HFBJIN_01740 | -
rxn03796 | CoA + Benzoyl acetyl-CoA <=> H+ + Acetyl-CoA + Benzoyl-CoA | cytosol | 2.3.1.9, 2.3.1.16 | HFBJIN_02335 or HFBJIN_18645 | -
Acyl-CoA:acetyl-CoA C-acyltransferase | Acetyl-CoA + Acyl-CoA <=> CoA + 3-Oxoacyl-CoA | cytosol | 2.3.1.9, 2.3.1.16 | HFBJIN_02335 or HFBJIN_18645 | -
(3S)-3-Hydroxyacyl-CoA:NAD+ oxidoreductase | NAD + (S)-3-Hydroxyacyl-CoA <=> H+ + NADH + 3-Oxoacyl-CoA | cytosol | 1.1.1.35 | HFBJIN_01740 | -
Lauroyl-CoA:acetyl-CoA C-acyltransferase | Acetyl-CoA + Lauroyl-CoA <=> CoA + 3-Oxotetradecanoyl-CoA | cytosol | 2.3.1.9, 2.3.1.16 | HFBJIN_02335 or HFBJIN_18645 | -
(S)-3-Hydroxytetradecanoyl-CoA:NAD+ oxidoreductase | H+ + NADH + 3-Oxotetradecanoyl-CoA => NAD + (S)-3-Hydroxytetradecanoyl-CoA | cytosol | 1.1.1.35 | HFBJIN_01740 | -
rxn07681 | Acetyl-CoA + OPC6-CoA <=> CoA + 3-Oxo-OPC8-CoA | cytosol | 2.3.1.9, 2.3.1.16 | HFBJIN_02335 or HFBJIN_18645 | -
rxn07680 | NAD + 3-Hydroxy-OPC8-CoA <=> H+ + NADH + 3-Oxo-OPC8-CoA | cytosol | 1.1.1.35 | HFBJIN_01740 | -
rxn07685 | Acetyl-CoA + OPC4-CoA <=> CoA + 3-Oxo-OPC6-CoA | cytosol | 2.3.1.9, 2.3.1.16 | HFBJIN_02335 or HFBJIN_18645 | -
rxn07684 | NAD + 3-Hydroxy-OPC6-CoA <=> H+ + NADH + 3-Oxo-OPC6-CoA | cytosol | 1.1.1.35 | HFBJIN_01740 | -
rxn07689 | Acetyl-CoA + (+)-7-Isojasmonic acid CoA <=> CoA + 3-Oxo-OPC4-CoA | cytosol | 2.3.1.9, 2.3.1.16 | HFBJIN_02335 or HFBJIN_18645 | -
rxn07688 | NAD + 3-Hydroxy-OPC4-CoA <=> H+ + NADH + 3-Oxo-OPC4-CoA | cytosol | 1.1.1.35 | HFBJIN_01740 | -
rxn07727 | Acetyl-CoA + (4Z,7Z,10Z,13Z,16Z,19Z)-Docosahexaenoyl-CoA <=> CoA + (6Z,9Z,12Z,15Z,18Z,21Z)-3-Oxotetracosahexa-6,9,12,15,18,21-enoyl-CoA | cytosol | 2.3.1.9, 2.3.1.16 | HFBJIN_02335 or HFBJIN_18645 | -
rxn07743 | Acetyl-CoA + (4Z,7Z,10Z,13Z,16Z)-Docosapentaenoyl-CoA <=> CoA + (6Z,9Z,12Z,15Z,18Z)-3-Oxotetracosapenta-6,9,12,15,18-enoyl-CoA | cytosol | 2.3.1.9, 2.3.1.16 | HFBJIN_02335 or HFBJIN_18645 | -
7-methyl-3-oxo-6-octenoyl-CoA:acetyl-CoA C-acyltransferase | CoA + 7-Methyl-3-oxo-6-octenoyl-CoA <=> Acetyl-CoA + 5-Methylhex-4-enoyl-CoA | cytosol | 2.3.1.9, 2.3.1.16 | HFBJIN_02335 or HFBJIN_18645 | -
3-methylcrotonyl-CoA:acetyl-CoA C-acyltransferase | CoA + 5-Methyl-3-oxo-4-hexenoyl-CoA <=> H+ + Acetyl-CoA + Dimethylacryloyl-CoA | cytosol | 2.3.1.9, 2.3.1.16 | HFBJIN_02335 or HFBJIN_18645 | -
(S)-3-Hydroxybutanoyl-CoA:NAD+ oxidoreductase | NAD + (S)-3-Hydroxybutyryl-CoA <=> H+ + NADH + Acetoacetyl-CoA | cytosol | 1.1.1.35 | HFBJIN_01740 | -
L-Aspartate-4-semialdehyde:NADP+ oxidoreductase (phosphorylating) | Phosphate + NADP + L-Aspartate4-semialdehyde <=> H+ + NADPH + 4-Phospho-L-aspartate | cytosol | 1.2.1.11 | HFBJIN_02905 or HFBJIN_09285 | -
3alpha,7alpha,24-trihydroxy-5beta-cholestanoyl-CoA:NAD+ oxidoreductase | NAD + 3alpha,7alpha,24-Trihydroxy-5beta-cholestanoyl-CoA <=> H+ + NADH + 3alpha,7alpha-Dihydroxy-5beta-24-oxocholestanoyl-CoA | cytosol | 1.1.1.35 | HFBJIN_01740 | -
acetyl-CoA C-acyltransferase, putative / 3-ketoacyl-CoA thiolase, putative | CoA + 3alpha,7alpha-Dihydroxy-5beta-24-oxocholestanoyl-CoA => Propionyl-CoA + Chenodeoxyglycocholoyl-CoA | cytosol | 2.3.1.9, 2.3.1.16 | HFBJIN_02335 or HFBJIN_18645 | -
3alpha,7alpha,12alpha,24-tetrahydroxy-5beta-cholestanoyl-CoA:NAD+ oxidoreductase | NAD + 3alpha,7alpha,12alpha,24-Tetrahydroxy-5beta-cholestanoyl-CoA <=> H+ + NADH + 3alpha,7alpha,12alpha-Trihydroxy-5beta-24-oxocholestanoyl-CoA | cytosol | 1.1.1.35 | HFBJIN_01740 | -
3alpha,7alpha,12alpha,24-tetrahydroxy-5beta-cholestanoyl-CoA:NAD+ oxidoreductase | NAD + (24R,25R)-3alpha,7alpha,12alpha,24-Tetrahydroxy-5beta-cholestan-26- oyl-CoA <=> H+ + NADH + 3alpha,7alpha,12alpha-Trihydroxy-5beta-24-oxocholestanoyl-CoA | cytosol | 1.1.1.35 | HFBJIN_01740 | -
(3S)-3-Hydroxyacyl-CoA:NAD+ oxidoreductase | NAD + (Hydroxymethylphenyl)succinyl-CoA <=> H+ + NADH + Benzoylsuccinyl-CoA | cytosol | 1.1.1.35 | HFBJIN_01740 | -
(S)-3-hydroxyacyl-CoA:NAD+ oxidoreductase | H+ + NADH + 3-Oxoadipyl-CoA => NAD + (3S)-3-Hydroxyadipyl-CoA | cytosol | 1.1.1.35 | HFBJIN_01740 | -
3-hydroxy-5-methylhex-4-enoyl-CoA:NAD+ oxidoreductase | NAD + 3-Hydroxy-5-methylhex-4-enoyl-CoA <=> H+ + NADH + 5-Methyl-3-oxo-4-hexenoyl-CoA | cytosol | 1.1.1.35 | HFBJIN_01740 | -
3-hydroxyacyl-CoA dehydrogenase (3-oxooctadecanoyl-CoA) | NAD + (S)-3-Hydroxyoctadecanoyl-CoA => H+ + NADH + 3-Oxostearoyl-CoA | cytosol | 1.1.1.35 | HFBJIN_01740 | -
3-ketoacyl-CoA thiolase | CoA + 3-Oxostearoyl-CoA => H+ + Acetyl-CoA + Palmitoyl-CoA | cytosol | 2.3.1.9, 2.3.1.16 | HFBJIN_02335 or HFBJIN_18645 | -
3-Hydroxy-2-methylpropanoate:NAD+ oxidoreductase | NAD + (2R)-3-hydroxy-2-methylpropanoate <=> H+ + NADH + (2S)-2-methyl-3-oxopropanoate | cytosol | 1.1.1.35 | HFBJIN_01740 | -

Genes: HFBJIN_02335, HFBJIN_18645, HFBJIN_01740, HFBJIN_02905, HFBJIN_09285

Subsystem: platensimycin biosynthesis